A KEGG organism pathway
Organism: Gynuella sunshinyii (Prokaryotes > Bacteria > other Gammaproteobacteria > Gynuella)
The steps and any description are KEGG's general ones. This genome's genes are matched to them by orthology.

[Reaction sequence 1]
Step 1: beta-D-Glucose 6-phosphate => D-Glucono-1,5-lactone 6-phosphate. beta-D-Glucose 6-phosphate + NADP+ <=> D-Glucono-1,5-lactone 6-phosphate + NADPH + H+ (R02736, EC 1.1.1.363, 1.1.1.49). Catalysed by glucose-6-phosphate 1-dehydrogenase: YC6258_02923. Alternatively: beta-D-Glucose 6-phosphate + NAD+ <=> D-Glucono-1,5-lactone 6-phosphate + NADH + H+ (R10907, EC 1.1.1.363). Catalysed by glucose-6-phosphate 1-dehydrogenase: YC6258_02923.
Step 2: D-Glucono-1,5-lactone 6-phosphate => 6-Phospho-D-gluconate. D-Glucono-1,5-lactone 6-phosphate + H2O <=> 6-Phospho-D-gluconate (R02035, EC 3.1.1.31). Catalysed by 6-phosphogluconolactonase: YC6258_02924.
Step 3: 6-Phospho-D-gluconate => D-Ribulose 5-phosphate. 6-Phospho-D-gluconate + NADP+ <=> D-Ribulose 5-phosphate + CO2 + NADPH + H+ (R01528, EC 1.1.1.44). Catalysed by 6-phosphogluconate dehydrogenase: YC6258_04699. Alternatively: 6-Phospho-D-gluconate + NAD+ <=> D-Ribulose 5-phosphate + CO2 + NADH + H+ (R10221, EC 1.1.1.343). Catalysed by 6-phosphogluconate dehydrogenase: YC6258_04699.
Step 4: D-Ribulose 5-phosphate <=> D-Xylulose 5-phosphate (R01529, EC 5.1.3.1). Catalysed by ribulose-phosphate 3-epimerase: YC6258_02231.
Step 5: From the product of step 3: D-Ribulose 5-phosphate <=> D-Ribose 5-phosphate. D-Ribose 5-phosphate <=> D-Ribulose 5-phosphate (R01056, EC 5.3.1.6). Catalysed by ribose 5-phosphate isomerase A: YC6258_02320.
Step 6: D-Ribose 5-phosphate + D-Xylulose 5-phosphate <=> Sedoheptulose 7-phosphate + D-Glyceraldehyde 3-phosphate. Sedoheptulose 7-phosphate + D-Glyceraldehyde 3-phosphate <=> D-Ribose 5-phosphate + D-Xylulose 5-phosphate (R01641, EC 2.2.1.1). Catalysed by transketolase: YC6258_00510.
Step 7: Sedoheptulose 7-phosphate + D-Glyceraldehyde 3-phosphate <=> D-Erythrose 4-phosphate + D-Fructose 6-phosphate (R08575, EC 2.2.1.2). Catalysed by transaldolase: YC6258_03371.
Step 8: D-Erythrose 4-phosphate + D-Xylulose 5-phosphate <=> D-Fructose 6-phosphate + D-Glyceraldehyde 3-phosphate. D-Fructose 6-phosphate + D-Glyceraldehyde 3-phosphate <=> D-Erythrose 4-phosphate + D-Xylulose 5-phosphate (R01067, EC 2.2.1.1). Catalysed by transketolase: YC6258_00510.
Step 9: D-Fructose 6-phosphate <=> alpha-D-Glucose 6-phosphate. alpha-D-Glucose 6-phosphate <=> D-Fructose 6-phosphate (R13199, EC 5.3.1.9). Catalysed by glucose-6-phosphate isomerase: YC6258_05219.
Step 10: alpha-D-Glucose 6-phosphate <=> beta-D-Glucose 6-phosphate (R02739, EC 5.3.1.9). Catalysed by glucose-6-phosphate isomerase: YC6258_05219.

[Reaction sequence 2]
Step 1: alpha-D-Glucose => alpha-D-Glucose 6-phosphate. ATP + alpha-D-Glucose <=> ADP + alpha-D-Glucose 6-phosphate (R01786, EC 2.7.1.2). Catalysed by glucokinase: YC6258_02926.
Step 2: alpha-D-Glucose 6-phosphate <=> D-Fructose 6-phosphate. Reaction R13199 (YC6258_05219), as in step 9 of reaction sequence 1.
Step 3: D-Fructose 6-phosphate => D-Fructose 1,6-bisphosphate. ATP + D-Fructose 6-phosphate <=> ADP + D-Fructose 1,6-bisphosphate (R00756, EC 2.7.1.11). Catalysed by 6-phosphofructokinase 1: YC6258_05819.
Step 4: D-Fructose 1,6-bisphosphate <=> Glycerone phosphate + D-Glyceraldehyde 3-phosphate (R01068, EC 4.1.2.13). Catalysed by fructose-bisphosphate aldolase, class II: YC6258_01814.
Step 5: Glycerone phosphate <=> D-Glyceraldehyde 3-phosphate. D-Glyceraldehyde 3-phosphate <=> Glycerone phosphate (R01015, EC 5.3.1.1). Catalysed by triosephosphate isomerase (TIM): YC6258_05250.
Step 6: D-Glyceraldehyde 3-phosphate <=> 3-Phospho-D-glyceroyl phosphate. D-Glyceraldehyde 3-phosphate + Orthophosphate + NAD+ <=> 3-Phospho-D-glyceroyl phosphate + NADH + H+ (R01061, EC 1.2.1.12). Catalysed by glyceraldehyde 3-phosphate dehydrogenase (phosphorylating): YC6258_02921, YC6258_02962, YC6258_03488.
Step 7: 3-Phospho-D-glyceroyl phosphate <=> 3-Phospho-D-glycerate. ATP + 3-Phospho-D-glycerate <=> ADP + 3-Phospho-D-glyceroyl phosphate (R01512, EC 2.7.2.3). Catalysed by phosphoglycerate kinase: YC6258_01813.
Step 8: 3-Phospho-D-glycerate <=> 2-Phospho-D-glycerate. 2-Phospho-D-glycerate <=> 3-Phospho-D-glycerate (R01518, EC 5.4.2.12). Catalysed by 2,3-bisphosphoglycerate-independent phosphoglycerate mutase: YC6258_01986.
Step 9: 2-Phospho-D-glycerate <=> Phosphoenolpyruvate. 2-Phospho-D-glycerate <=> Phosphoenolpyruvate + H2O (R00658, EC 4.2.1.11). Catalysed by enolase 1/2/3: YC6258_02655.
Step 10: Phosphoenolpyruvate => Pyruvate. ATP + Pyruvate <=> ADP + Phosphoenolpyruvate (R00200, EC 2.7.1.40). Catalysed by pyruvate kinase: YC6258_02920.

[Reaction sequence 3]
Step 1: Acetyl-CoA + Oxaloacetate <=> Citrate. Citrate + CoA <=> Acetyl-CoA + H2O + Oxaloacetate (R00351, EC 2.3.3.1, 2.3.3.5). Catalysed by citrate synthase: YC6258_03329; 2-methylcitrate synthase: YC6258_02664.
Step 2: Citrate => Isocitrate. Citrate <=> cis-Aconitate + H2O (R01325, EC 4.2.1.3). Catalysed by aconitate hydratase 2 / 2-methylisocitrate dehydratase: YC6258_03935; aconitate hydratase A / 2-methylisocitrate dehydratase: YC6258_03494. Then: Isocitrate <=> cis-Aconitate + H2O (R01900, EC 4.2.1.3). Catalysed by aconitate hydratase 2 / 2-methylisocitrate dehydratase: YC6258_03935; aconitate hydratase A / 2-methylisocitrate dehydratase: YC6258_03494. Alternatively: Citrate <=> Isocitrate (R01324, EC 4.2.1.3). Catalysed by aconitate hydratase 2 / 2-methylisocitrate dehydratase: YC6258_03935; aconitate hydratase A / 2-methylisocitrate dehydratase: YC6258_03494.
Step 3: Isocitrate => 2-Oxoglutarate. Isocitrate + NADP+ <=> Oxalosuccinate + NADPH + H+ (R01899, EC 1.1.1.42). Catalysed by isocitrate dehydrogenase: YC6258_03359. Then: Oxalosuccinate <=> 2-Oxoglutarate + CO2 (R00268, EC 1.1.1.42). Catalysed by isocitrate dehydrogenase: YC6258_03359. Alternatively: Isocitrate + NADP+ <=> 2-Oxoglutarate + CO2 + NADPH + H+ (R00267, EC 1.1.1.42). Catalysed by isocitrate dehydrogenase: YC6258_03359.
Step 4: 2-Oxoglutarate + Enzyme N6-(lipoyl)lysine => [Dihydrolipoyllysine-residue succinyltransferase] S-succinyldihydrolipoyllysine. 2-Oxoglutarate + Thiamin diphosphate <=> 3-Carboxy-1-hydroxypropyl-ThPP + CO2 (R00621, EC 1.2.4.2). Catalysed by 2-oxoglutarate dehydrogenase E1 component: YC6258_03334. Then: 3-Carboxy-1-hydroxypropyl-ThPP + Enzyme N6-(lipoyl)lysine <=> [Dihydrolipoyllysine-residue succinyltransferase] S-succinyldihydrolipoyllysine + Thiamin diphosphate (R03316, EC 1.2.4.2). Catalysed by 2-oxoglutarate dehydrogenase E1 component: YC6258_03334. Alternatively: 2-Oxoglutarate + Enzyme N6-(lipoyl)lysine <=> [Dihydrolipoyllysine-residue succinyltransferase] S-succinyldihydrolipoyllysine + CO2 (R01700, EC 1.2.4.2). Catalysed by 2-oxoglutarate dehydrogenase E1 component: YC6258_03334.
Step 5: [Dihydrolipoyllysine-residue succinyltransferase] S-succinyldihydrolipoyllysine => Succinyl-CoA + Enzyme N6-(dihydrolipoyl)lysine. Succinyl-CoA + Enzyme N6-(dihydrolipoyl)lysine <=> CoA + [Dihydrolipoyllysine-residue succinyltransferase] S-succinyldihydrolipoyllysine (R02570, EC 2.3.1.61). Catalysed by 2-oxoglutarate dehydrogenase E2 component (dihydrolipoamide succinyltransferase): YC6258_03335.
Step 6: Enzyme N6-(dihydrolipoyl)lysine => Enzyme N6-(lipoyl)lysine. Enzyme N6-(dihydrolipoyl)lysine + NAD+ <=> Enzyme N6-(lipoyl)lysine + NADH + H+ (R07618, EC 1.8.1.4). Catalysed by dihydrolipoyl dehydrogenase: YC6258_03336, YC6258_05375.
Step 7: Succinyl-CoA <=> Succinate. ATP + Succinate + CoA <=> ADP + Orthophosphate + Succinyl-CoA (R00405, EC 6.2.1.5). Catalysed by succinyl-CoA synthetase alpha subunit: YC6258_03338; succinyl-CoA synthetase beta subunit: YC6258_03337.
Step 8: Succinate <=> Fumarate. Quinone + Succinate <=> Hydroquinone + Fumarate (R02164, EC 1.3.5.1). Catalysed by succinate dehydrogenase flavoprotein subunit: YC6258_03332; succinate dehydrogenase iron-sulfur subunit: YC6258_03333; succinate dehydrogenase cytochrome b subunit: YC6258_03330; succinate dehydrogenase membrane anchor subunit: YC6258_03331; succinate dehydrogenase flavoprotein subunit: YC6258_04247; succinate dehydrogenase iron-sulfur subunit: YC6258_04246; succinate dehydrogenase subunit C: YC6258_04245; succinate dehydrogenase subunit D: YC6258_04244.
Step 9: Fumarate <=> (S)-Malate. (S)-Malate <=> Fumarate + H2O (R01082, EC 4.2.1.2). Catalysed by fumarate hydratase, class I: YC6258_04591.
Step 10: (S)-Malate <=> Oxaloacetate. (S)-Malate + NAD+ <=> Oxaloacetate + NADH + H+ (R00342, EC 1.1.1.37). Catalysed by malate dehydrogenase: YC6258_01039.

[Reaction sequence 4 (genes listed for only part of it)]
Step 1: Oxaloacetate + Propanoyl-CoA <=> 2-Methylcitrate. 2-Methylcitrate + CoA <=> Propanoyl-CoA + Oxaloacetate + H2O (R00931, EC 2.3.3.5). Catalysed by 2-methylcitrate synthase: YC6258_02664.
Step 2: 2-Methylcitrate => 2-Methyl-trans-aconitate. Reaction R11263. No gene is listed for this step.
Step 3: 2-Methyl-trans-aconitate => (Z)-But-2-ene-1,2,3-tricarboxylate. Reaction R11264. No gene is listed for this step.
  Alternative to steps 2-3: 2-Methylcitrate => (Z)-But-2-ene-1,2,3-tricarboxylate. 2-Methylcitrate <=> (Z)-But-2-ene-1,2,3-tricarboxylate + H2O (R04424, EC 4.2.1.79). Catalysed by 2-methylcitrate dehydratase: YC6258_02665.
Step 4: (Z)-But-2-ene-1,2,3-tricarboxylate <=> (2S,3R)-3-Hydroxybutane-1,2,3-tricarboxylate. (2S,3R)-3-Hydroxybutane-1,2,3-tricarboxylate <=> (Z)-But-2-ene-1,2,3-tricarboxylate + H2O (R04425, EC 4.2.1.99). Catalysed by aconitate hydratase 2 / 2-methylisocitrate dehydratase: YC6258_03935; aconitate hydratase A / 2-methylisocitrate dehydratase: YC6258_03494.
Step 5: (2S,3R)-3-Hydroxybutane-1,2,3-tricarboxylate <=> Succinate. (2S,3R)-3-Hydroxybutane-1,2,3-tricarboxylate <=> Pyruvate + Succinate (R00409, EC 4.1.3.30). Catalysed by isocitrate/methylisocitrate lyase: YC6258_02417; methylisocitrate lyase: YC6258_02663.
Step 6: Succinate <=> Fumarate. Reaction R02164 (YC6258_03332, YC6258_03333, YC6258_03330, YC6258_03331, YC6258_04247, YC6258_04246, YC6258_04245, YC6258_04244), as in step 8 of reaction sequence 3.
Step 7: Fumarate <=> (S)-Malate. Reaction R01082 (YC6258_04591), as in step 9 of reaction sequence 3.
Step 8: (S)-Malate <=> Oxaloacetate. Reaction R00342 (YC6258_01039), as in step 10 of reaction sequence 3.

[Reaction sequence 5]
Step 1: Acetyl-CoA + Oxaloacetate <=> Citrate. Reaction R00351 (YC6258_03329, YC6258_02664), as in step 1 of reaction sequence 3.
Step 2: Citrate => cis-Aconitate. Reaction R01325 (YC6258_03935, YC6258_03494), as in step 2 of reaction sequence 3.
Step 3: cis-Aconitate => Isocitrate. Reaction R01900 (YC6258_03935, YC6258_03494), as in step 2 of reaction sequence 3.
Step 4: Isocitrate => Glyoxylate. Isocitrate <=> Succinate + Glyoxylate (R00479, EC 4.1.3.1). Catalysed by isocitrate/methylisocitrate lyase: YC6258_02417.
Step 5: Acetyl-CoA + Glyoxylate <=> (S)-Malate. (S)-Malate + CoA <=> Acetyl-CoA + H2O + Glyoxylate (R00472, EC 2.3.3.9). Catalysed by malate synthase: YC6258_05285.
Step 6: (S)-Malate <=> Oxaloacetate. Reaction R00342 (YC6258_01039), as in step 10 of reaction sequence 3.

[Reaction sequence 6]
Step 1: beta-D-Glucose 6-phosphate => D-Glucono-1,5-lactone 6-phosphate. Reaction R02736 (YC6258_02923), as in step 1 of reaction sequence 1.
Step 2: D-Glucono-1,5-lactone 6-phosphate => 6-Phospho-D-gluconate. Reaction R02035 (YC6258_02924), as in step 2 of reaction sequence 1.
Step 3: 6-Phospho-D-gluconate => 2-Dehydro-3-deoxy-6-phospho-D-gluconate. 6-Phospho-D-gluconate <=> 2-Dehydro-3-deoxy-6-phospho-D-gluconate + H2O (R02036, EC 4.2.1.12). Catalysed by phosphogluconate dehydratase: YC6258_02925.
Step 4: 2-Dehydro-3-deoxy-6-phospho-D-gluconate <=> D-Glyceraldehyde 3-phosphate + Pyruvate (R05605, EC 4.1.2.14). Catalysed by 2-dehydro-3-deoxyphosphogluconate aldolase / (4S)-4-hydroxy-2-oxoglutarate aldolase: YC6258_01166, YC6258_02927.

[Reaction sequence 7]
Step 1: Glycine + Lipoylprotein <=> [Protein]-S8-aminomethyldihydrolipoyllysine + CO2 (R03425, EC 1.4.4.2). Catalysed by glycine cleavage system P protein (glycine dehydrogenase): YC6258_04512.
Step 2: [Protein]-S8-aminomethyldihydrolipoyllysine + Tetrahydrofolate <=> Dihydrolipoylprotein + 5,10-Methylenetetrahydrofolate + Ammonia (R04125, EC 2.1.2.10). Catalysed by glycine cleavage system T protein (aminomethyltransferase): YC6258_04510.
Step 3: Dihydrolipoylprotein => Lipoylprotein. Dihydrolipoylprotein + NAD+ <=> Lipoylprotein + NADH + H+ (R03815, EC 1.8.1.4). Catalysed by dihydrolipoyl dehydrogenase: YC6258_03336, YC6258_05375.
Step 4: From the substrate of step 2: Glycine + Tetrahydrofolate => Ammonia + 5,10-Methylenetetrahydrofolate. Glycine + Tetrahydrofolate + NAD+ <=> 5,10-Methylenetetrahydrofolate + Ammonia + CO2 + NADH + H+ (R01221, EC 1.4.1.27). Catalysed by glycine cleavage system P protein (glycine dehydrogenase): YC6258_04512; dihydrolipoyl dehydrogenase: YC6258_03336, YC6258_05375; glycine cleavage system T protein (aminomethyltransferase): YC6258_04510; glycine cleavage system H protein: YC6258_04511.

[Reaction sequence 8]
Step 1: 3-Phospho-D-glycerate => 3-Phosphonooxypyruvate. 3-Phospho-D-glycerate + NAD+ <=> 3-Phosphonooxypyruvate + NADH + H+ (R01513, EC 1.1.1.95). Catalysed by D-3-phosphoglycerate dehydrogenase / 2-oxoglutarate reductase: YC6258_01711, YC6258_01825, YC6258_05324.
Step 2: 3-Phosphonooxypyruvate => O-Phospho-L-serine. O-Phospho-L-serine + 2-Oxoglutarate <=> 3-Phosphonooxypyruvate + L-Glutamate (R04173, EC 2.6.1.52). Catalysed by phosphoserine aminotransferase: YC6258_04418.
Step 3: O-Phospho-L-serine => L-Serine. O-Phospho-L-serine + H2O <=> L-Serine + Orthophosphate (R00582, EC 3.1.3.3). Catalysed by phosphoserine phosphatase: YC6258_01028, YC6258_02005; phosphoserine / homoserine phosphotransferase: YC6258_03792.

[Reaction sequence 9]
Step 1: Pyruvate + Thiamin diphosphate => 2-(alpha-Hydroxyethyl)thiamine diphosphate. Pyruvate + Thiamin diphosphate <=> 2-(alpha-Hydroxyethyl)thiamine diphosphate + CO2 (R00014, EC 1.2.4.1). Catalysed by pyruvate dehydrogenase E1 component: YC6258_02919.
Step 2: 2-(alpha-Hydroxyethyl)thiamine diphosphate + Enzyme N6-(lipoyl)lysine <=> [Dihydrolipoyllysine-residue acetyltransferase] S-acetyldihydrolipoyllysine + Thiamin diphosphate (R03270, EC 1.2.4.1). Catalysed by pyruvate dehydrogenase E1 component: YC6258_02919.
Step 3: [Dihydrolipoyllysine-residue acetyltransferase] S-acetyldihydrolipoyllysine => Acetyl-CoA + Enzyme N6-(dihydrolipoyl)lysine. Acetyl-CoA + Enzyme N6-(dihydrolipoyl)lysine <=> CoA + [Dihydrolipoyllysine-residue acetyltransferase] S-acetyldihydrolipoyllysine (R02569, EC 2.3.1.12). Catalysed by pyruvate dehydrogenase E2 component (dihydrolipoyllysine-residue acetyltransferase): YC6258_02918.
  Alternative to steps 1-3: Pyruvate => Acetyl-CoA. Pyruvate + CoA + NAD+ <=> Acetyl-CoA + CO2 + NADH + H+ (R00209, EC 1.2.1.104). Catalysed by pyruvate dehydrogenase E1 component: YC6258_02919; dihydrolipoyl dehydrogenase: YC6258_03336, YC6258_05375; pyruvate dehydrogenase E2 component (dihydrolipoyllysine-residue acetyltransferase): YC6258_02918. Alternatively: 2 Reduced ferredoxin + Acetyl-CoA + CO2 + 2 H+ <=> 2 Oxidized ferredoxin + Pyruvate + CoA (R01196, EC 1.2.7.1). Catalysed by pyruvate-ferredoxin/flavodoxin oxidoreductase: YC6258_05617. Alternatively: Pyruvate + CoA + Oxidized flavodoxin <=> Acetyl-CoA + CO2 + Reduced flavodoxin (R10866, EC 1.2.8.1). Catalysed by pyruvate-ferredoxin/flavodoxin oxidoreductase: YC6258_05617.
Step 4: Enzyme N6-(dihydrolipoyl)lysine => Enzyme N6-(lipoyl)lysine. Reaction R07618 (YC6258_03336, YC6258_05375), as in step 6 of reaction sequence 3.

[Reaction sequence 10]
Step 1: L-Serine => O-Acetyl-L-serine. L-Serine + Acetyl-CoA <=> O-Acetyl-L-serine + CoA (R00586, EC 2.3.1.30). Catalysed by serine O-acetyltransferase: YC6258_02012, YC6258_04048.
Step 2: O-Acetyl-L-serine + Hydrogen sulfide => L-Cysteine. O-Acetyl-L-serine + Hydrogen sulfide <=> L-Cysteine + Acetate (R00897, EC 2.5.1.47). Catalysed by cysteine synthase: YC6258_00461.

[Reaction sequence 11 (genes listed for only part of it)]
Step 1: CO2 + D-Ribulose 1,5-bisphosphate => 3-Phospho-D-glycerate. Reaction R00024. No gene is listed for this step.
Step 2: 3-Phospho-D-glycerate <=> 3-Phospho-D-glyceroyl phosphate. Reaction R01512 (YC6258_01813), as in step 7 of reaction sequence 2.
Step 3: 3-Phospho-D-glyceroyl phosphate <=> D-Glyceraldehyde 3-phosphate. Reaction R01061 (YC6258_02921, YC6258_02962, YC6258_03488), as in step 6 of reaction sequence 2.
Step 4: D-Glyceraldehyde 3-phosphate <=> Glycerone phosphate. Reaction R01015 (YC6258_05250), as in step 5 of reaction sequence 2.
Step 5: D-Glyceraldehyde 3-phosphate + Glycerone phosphate <=> D-Fructose 1,6-bisphosphate. Reaction R01068 (YC6258_01814), as in step 4 of reaction sequence 2.
Step 6: D-Fructose 1,6-bisphosphate => D-Fructose 6-phosphate. D-Fructose 1,6-bisphosphate + H2O <=> D-Fructose 6-phosphate + Orthophosphate (R00762, EC 3.1.3.11). Catalysed by fructose-1,6-bisphosphatase I: YC6258_01884.
Step 7: D-Fructose 6-phosphate + D-Glyceraldehyde 3-phosphate <=> D-Erythrose 4-phosphate + D-Xylulose 5-phosphate. Reaction R01067 (YC6258_00510), as in step 8 of reaction sequence 1.
Step 8: D-Erythrose 4-phosphate + Glycerone phosphate => Sedoheptulose 1,7-bisphosphate. Sedoheptulose 1,7-bisphosphate <=> Glycerone phosphate + D-Erythrose 4-phosphate (R01829, EC 4.1.2.13). Catalysed by fructose-bisphosphate aldolase, class II: YC6258_01814.
Step 9: From the product of step 7: D-Erythrose 4-phosphate + D-Fructose 6-phosphate <=> Sedoheptulose 7-phosphate + D-Glyceraldehyde 3-phosphate. Reaction R08575 (YC6258_03371), as in step 7 of reaction sequence 1.
Step 10: From the product of step 8: Sedoheptulose 1,7-bisphosphate => Sedoheptulose 7-phosphate. Reaction R01845. No gene is listed for this step.
Step 11: Sedoheptulose 7-phosphate + D-Glyceraldehyde 3-phosphate <=> D-Ribose 5-phosphate + D-Xylulose 5-phosphate. Reaction R01641 (YC6258_00510), as in step 6 of reaction sequence 1.
Step 12: D-Ribose 5-phosphate <=> D-Ribulose 5-phosphate. Reaction R01056 (YC6258_02320), as in step 5 of reaction sequence 1.
Step 13: From the product of step 11: D-Xylulose 5-phosphate <=> D-Ribulose 5-phosphate. Reaction R01529 (YC6258_02231), as in step 4 of reaction sequence 1.
Step 14: D-Ribulose 5-phosphate => D-Ribulose 1,5-bisphosphate. Reaction R01523. No gene is listed for this step.

[Reaction sequence 12 (genes listed for only part of it)]
Step 1: Phosphoenolpyruvate => Oxaloacetate. Orthophosphate + Oxaloacetate <=> H2O + Phosphoenolpyruvate + CO2 (R00345, EC 4.1.1.31). Catalysed by phosphoenolpyruvate carboxylase: YC6258_03387.
Step 2: Oxaloacetate <=> L-Aspartate. Reaction R00355. No gene is listed for this step.
Step 3: L-Aspartate <=> Oxaloacetate. Reaction R00355. No gene is listed for this step.
Step 4: Oxaloacetate => Phosphoenolpyruvate. ATP + Oxaloacetate <=> ADP + Phosphoenolpyruvate + CO2 (R00341, EC 4.1.1.49). Catalysed by phosphoenolpyruvate carboxykinase (ATP): YC6258_04410.

[Further reactions]
  Acetyl-CoA => Malonyl-CoA. ATP + Acetyl-CoA + HCO3- <=> ADP + Orthophosphate + Malonyl-CoA (R00742, EC 6.4.1.2). Catalysed by acetyl-CoA carboxylase, biotin carboxylase subunit: YC6258_02368; acetyl-CoA carboxylase carboxyl transferase subunit alpha: YC6258_02651; acetyl-CoA carboxylase carboxyl transferase subunit beta: YC6258_02953; acetyl-CoA carboxylase biotin carboxyl carrier protein: YC6258_02369.
  3-Hydroxypropionyl-CoA => Propenoyl-CoA. 3-Hydroxypropionyl-CoA <=> Propenoyl-CoA + H2O (R03045, EC 4.2.1.17). Catalysed by 3-hydroxyacyl-CoA dehydrogenase / enoyl-CoA hydratase / 3-hydroxybutyryl-CoA epimerase / enoyl-CoA isomerase: YC6258_03325.
  Crotonoyl-CoA <=> (S)-3-Hydroxybutanoyl-CoA. (S)-3-Hydroxybutanoyl-CoA <=> Crotonoyl-CoA + H2O (R03026, EC 4.2.1.17). Catalysed by 3-hydroxyacyl-CoA dehydrogenase / enoyl-CoA hydratase / 3-hydroxybutyryl-CoA epimerase / enoyl-CoA isomerase: YC6258_03325.
  (S)-3-Hydroxybutanoyl-CoA <=> Acetoacetyl-CoA. (S)-3-Hydroxybutanoyl-CoA + NAD+ <=> Acetoacetyl-CoA + NADH + H+ (R01975, EC 1.1.1.35). Catalysed by 3-hydroxyacyl-CoA dehydrogenase / enoyl-CoA hydratase / 3-hydroxybutyryl-CoA epimerase / enoyl-CoA isomerase: YC6258_03325.
  Acetoacetyl-CoA <=> Acetyl-CoA. 2 Acetyl-CoA <=> CoA + Acetoacetyl-CoA (R00238, EC 2.3.1.9). Catalysed by acetyl-CoA C-acetyltransferase: YC6258_01132.
  Glycine => L-Serine. 5,10-Methylenetetrahydrofolate + Glycine + H2O <=> Tetrahydrofolate + L-Serine (R00945, EC 2.1.2.1). Catalysed by glycine hydroxymethyltransferase: YC6258_05257.
  D-Glycerate => 3-Phospho-D-glycerate. ATP + D-Glycerate <=> ADP + 3-Phospho-D-glycerate (R01514, EC 2.7.1.31). Catalysed by D-glycerate 3-kinase: YC6258_01851.
  (S)-Malate <=> Pyruvate. (S)-Malate + NAD+ <=> Pyruvate + CO2 + NADH + H+ (R00214, EC 1.1.1.38). Catalysed by malate dehydrogenase (oxaloacetate-decarboxylating): YC6258_05380.
  Acetyl phosphate <=> Acetyl-CoA. Acetyl-CoA + Orthophosphate <=> CoA + Acetyl phosphate (R00230, EC 2.3.1.8). Catalysed by phosphate acetyltransferase: YC6258_02608.
  Acetate => Acetyl-CoA. ATP + Acetate + CoA <=> AMP + Diphosphate + Acetyl-CoA (R00235, EC 6.2.1.1). Catalysed by acetyl-CoA synthetase: YC6258_04850.
  10-Formyltetrahydrofolate => 5,10-Methenyltetrahydrofolate. 5,10-Methenyltetrahydrofolate + H2O <=> 10-Formyltetrahydrofolate + H+ (R01655, EC 3.5.4.9). Catalysed by methylenetetrahydrofolate dehydrogenase (NADP+) / methenyltetrahydrofolate cyclohydrolase: YC6258_03817.
  5,10-Methenyltetrahydrofolate => 5,10-Methylenetetrahydrofolate. 5,10-Methylenetetrahydrofolate + NADP+ <=> 5,10-Methenyltetrahydrofolate + NADPH (R01220, EC 1.5.1.5). Catalysed by methylenetetrahydrofolate dehydrogenase (NADP+) / methenyltetrahydrofolate cyclohydrolase: YC6258_03817.
  5,10-Methylenetetrahydrofolate => 5-Methyltetrahydrofolate. 5-Methyltetrahydrofolate + NAD+ <=> 5,10-Methylenetetrahydrofolate + NADH + H+ (R07168, EC 1.5.1.54). Catalysed by methylenetetrahydrofolate reductase (NADH): YC6258_00514.
  3-Oxopropanoate => Acetyl-CoA. 3-Oxopropanoate + CoA + NAD+ <=> Acetyl-CoA + CO2 + NADH + H+ (R00705, EC 1.2.1.18, 1.2.1.27). Catalysed by malonate-semialdehyde dehydrogenase (acetylating) / methylmalonate-semialdehyde dehydrogenase: YC6258_00632, YC6258_01378, YC6258_05350.
  3-Oxopropanoate => Acetyl-CoA. 3-Oxopropanoate + CoA + NADP+ <=> Acetyl-CoA + CO2 + NADPH + H+ (R00706, EC 1.2.1.18). Catalysed by malonate-semialdehyde dehydrogenase (acetylating) / methylmalonate-semialdehyde dehydrogenase: YC6258_00632, YC6258_01378, YC6258_05350.
  2-Dehydro-3-deoxy-D-gluconate => 2-Dehydro-3-deoxy-6-phospho-D-gluconate. ATP + 2-Dehydro-3-deoxy-D-gluconate <=> ADP + 2-Dehydro-3-deoxy-6-phospho-D-gluconate (R01541, EC 2.7.1.45). Catalysed by 2-dehydro-3-deoxygluconokinase: YC6258_01165.
  (S)-Malate <=> Pyruvate + CO2. (S)-Malate + NADP+ <=> Pyruvate + CO2 + NADPH + H+ (R00216, EC 1.1.1.40). Catalysed by malate dehydrogenase (oxaloacetate-decarboxylating)(NADP+): YC6258_05623.
  D-Ribose 5-phosphate <=> 5-Phospho-alpha-D-ribose 1-diphosphate. ATP + D-Ribose 5-phosphate <=> AMP + 5-Phospho-alpha-D-ribose 1-diphosphate (R01049, EC 2.7.6.1). Catalysed by ribose-phosphate pyrophosphokinase: YC6258_01219, YC6258_04379.
  Crotonoyl-CoA => Butanoyl-CoA. Butanoyl-CoA + NAD+ <=> Crotonoyl-CoA + NADH + H+ (R01171, EC 1.3.1.44). Catalysed by enoyl-[acyl-carrier protein] reductase / trans-2-enoyl-CoA reductase (NAD+): YC6258_03357.
  2-Oxoglutarate => Succinyl-CoA. 2-Oxoglutarate + CoA + NAD+ <=> Succinyl-CoA + CO2 + NADH + H+ (R08549, EC 1.2.1.105). Catalysed by 2-oxoglutarate dehydrogenase E1 component: YC6258_03334; dihydrolipoyl dehydrogenase: YC6258_03336, YC6258_05375; 2-oxoglutarate dehydrogenase E2 component (dihydrolipoamide succinyltransferase): YC6258_03335.
  alpha-D-Glucose 6-phosphate <=> beta-D-Fructose 6-phosphate (R02740, EC 5.3.1.9). Catalysed by glucose-6-phosphate isomerase: YC6258_05219.
  L-Serine => Ammonia + Pyruvate. L-Serine <=> Pyruvate + Ammonia (R00220, EC 4.3.1.17, 4.3.1.19). Catalysed by L-serine dehydratase: YC6258_01787; threonine dehydratase: YC6258_00517, YC6258_02319.
  D-Gluconic acid => 6-Phospho-D-gluconate. ATP + D-Gluconic acid <=> ADP + 6-Phospho-D-gluconate (R01737, EC 2.7.1.12). Catalysed by gluconokinase: YC6258_05729.
  Formaldehyde => Formate. S-Formylglutathione + H2O <=> Formate + Glutathione (R00527, EC 3.1.2.12). Catalysed by S-formylglutathione hydrolase: YC6258_04189.
  Formaldehyde => Formate. S-(Hydroxymethyl)glutathione + NAD+ <=> S-Formylglutathione + NADH + H+ (R06983, EC 1.1.1.284). Catalysed by S-(hydroxymethyl)glutathione dehydrogenase / alcohol dehydrogenase: YC6258_04188.

This pathway is Carbon metabolism - Gynuella sunshinyii.
KEGG pathway gsn01200
Class: Pathway map

Carbon metabolism is the most basic aspect of life. This map presents an overall view of central carbon metabolism, where the number of carbons is shown for each compound denoted by a circle, excluding a cofactor (CoA, CoM, THF, or THMPT) that is replaced by an asterisk. The map contains carbon utilization pathways of glycolysis (map00010), pentose phosphate pathway (map00030), and citrate cycle (map00020), and six known carbon fixation pathways (map00710 and map00720) as well as some pathways of methane metabolism (map00680). The six carbon fixation pathways are: (1) reductive pentose phosphate cycle (Calvin cycle) in plants and cyanobacteria that perform oxygenic photosynthesis, (2) reductive citrate cycle in photosynthetic green sulfur bacteria and some chemolithoautotrophs, (3) 3-hydroxypropionate bi-cycle in photosynthetic green nonsulfur bacteria, two variants of 4-hydroxybutyrate pathways in Crenarchaeota called (4) hydroxypropionate-hydroxybutyrate cycle and (5) dicarboxylate-hydroxybutyrate cycle, and (6) reductive acetyl-CoA pathway in methanogenic bacteria.

[Modules complete in this genome]
  Serine biosynthesis, glycerate-3P => serine (M00020)
  Cysteine biosynthesis, serine => cysteine (M00021)
  Citrate cycle, first carbon oxidation, oxaloacetate => 2-oxoglutarate (M00010)
  Citrate cycle, second carbon oxidation, 2-oxoglutarate => oxaloacetate (M00011)
  Glyoxylate cycle (M00012)
  Glycolysis, core module involving three-carbon compounds (M00002)
  Pentose phosphate pathway (Pentose phosphate cycle) (M00004)
  PRPP biosynthesis, ribose-5P => PRPP (M00005)
  Pentose phosphate pathway, oxidative phase, glucose-6P => ribulose-5P (M00006)
  Glycolysis (Embden-Meyerhof pathway), glucose => pyruvate (M00001)
  Pentose phosphate pathway, non-oxidative phase, fructose-6P => ribose-5P (M00007)
  Entner-Doudoroff pathway, glucose-6P => glyceraldehyde-3P + pyruvate (M00008)
  Citrate cycle (TCA cycle, Krebs cycle) (M00009)
  Glycine cleavage system (M00621)
  CAM (Crassulacean acid metabolism), dark (M00168)
  Pyruvate oxidation, pyruvate => acetyl-CoA (M00307)
  Methylcitrate cycle (M00982)
